One subsystem of AGORA2 Escherichia fergusonii B253, a genome-scale metabolic model of Escherichia fergusonii B253, version 2.01: 12 reactions and 9 genes.

1. Cytosine Deaminase, EC 3.5.4.1
   cytosine + H2O + H+ → Ammonium + uracil  (cytosol)
   Genes: ERIG_RS19910

2. Pyrimidine-Nucleoside Phosphorylase (Uracil), EC 2.4.2.2, 2.4.2.3
   phosphate + Uridine ⇌ alpha-D-Ribose 1-phosphate + uracil  (cytosol)
   Genes: ERIG_RS00675

3. DUTP Diphosphatase, EC 3.6.1.-, 3.6.1.23, 3.6.1.9
   dUTP + H2O → dUMP + H+ + Diphosphate  (cytosol)
   Genes: ERIG_RS03200

4. 5-Nucleotidase (dUMP), EC 3.1.3.5, 3.1.3.89
   dUMP + H2O → Deoxyuridine + phosphate  (cytosol)
   Genes: (ERIG_RS08875 or ERIG_RS03675 or ERIG_RS20475) or ERIG_RS01890

5. 5-Methylcytosine aminohydrolase, EC 3.5.4.1
   5-Methylcytosine + H2O + H+ → Ammonium + Thymine  (cytosol)
   Genes: ERIG_RS19910

6. Thymidine Phosphorylase, EC 2.4.2.2, 2.4.2.4
   phosphate + Thymidine ⇌ 2-Deoxy-D-ribose 1-phosphate + Thymine  (cytosol)
   Genes: ERIG_RS07475

7. 5-Nucleotidase (UMP), EC 3.1.3.5
   H2O + UMP → phosphate + Uridine  (cytosol)
   Genes: ERIG_RS03675 or ERIG_RS20475 or ERIG_RS08875

8. 5-Nucleotidase (dCMP), EC 3.1.3.5, 3.1.3.89
   dCMP + H2O → Deoxycytidine + phosphate  (cytosol)
   Genes: ERIG_RS03675 or ERIG_RS20475 or ERIG_RS08875

9. Deoxycytidine Deaminase, EC 3.5.4.5
   Deoxycytidine + H2O + H+ → Deoxyuridine + Ammonium  (cytosol)
   Genes: ERIG_RS17215

10. 5-Nucleotidase (CMP), EC 3.1.3.5, 3.1.3.91
   CMP + H2O → Cytidine + phosphate  (cytosol)
   Genes: ERIG_RS08875 or ERIG_RS20475 or ERIG_RS03675

11. Cytidine Deaminase, EC 3.5.4.5
   Cytidine + H2O + H+ → Ammonium + Uridine  (cytosol)
   Genes: ERIG_RS17215

12. 5-Nucleotidase (dTMP), EC 3.1.3.35, 3.1.3.5, 3.1.3.89
   dTMP + H2O → phosphate + Thymidine  (cytosol)
   Genes: ERIG_RS03675 or ERIG_RS20475 or ERIG_RS08875

Subsystem: Pyrimidine catabolism